One subsystem of Bifidobacterium_animalis_subsp__lactis_DSM_10140_SEED_model (Waschina/gapseqEval), a genome-scale metabolic model of Bifidobacterium animalis: 10 reactions and 6 genes.
The model file names no subsystems; reactions are grouped by the subsystem or pathway that their identifiers have in BiGG, VMH, KEGG or MetaCyc, so a group may be only a fragment of its pathway.

reaction | equation | compartment | EC | gene rule | PMID
ATP:pantothenate 4'-phosphotransferase | ATP + PAN <=> ADP + H+ + 4-phosphopantothenate | cytosol_0 | 2.7.1.33 | fig|555970.3.peg.565 | -
4 Phosphopantothenate L cysteine ligase | 4-phosphopantothenate + L-Cysteine + CTP => (R)-4'-Phosphopantothenoyl-L-cysteine + 2 H+ + CMP + PPi | cytosol_0 | 6.3.2.5 | unknown gene | -
N-[(R)-4'-Phosphopantothenoyl]-L-cysteine carboxy-lyase | H+ + (R)-4'-Phosphopantothenoyl-L-cysteine => CO2 + Phosphopantetheine | cytosol_0 | 4.1.1.36 | unknown gene | -
ATP:pantetheine-4'-phosphate adenylyltransferase | ATP + Phosphopantetheine <=> PPi + Dephospho-CoA | cytosol_0 | 2.7.7.3 | fig|555970.3.peg.286 | -
ATP:dephospho-CoA 3'-phosphotransferase | ATP + Dephospho-CoA => ADP + CoA + H+ | cytosol_0 | 2.7.1.24 | fig|555970.3.peg.985 | -
Pantoate NADP plus 2 oxidoreductase | NADP + Pantoate <=> NADPH + H+ + 2-Dehydropantoate | cytosol_0 | 1.1.1.169 | fig|555970.3.peg.1279 or fig|555970.3.peg.1279 | -
5 10 Methylenetetrahydrofolate 3 methyl 2 oxobutanoate hydroxymethyltransferase | H2O + 3-Methyl-2-oxobutanoate + 5-10-Methylenetetrahydrofolate <=> Tetrahydrofolate + 2-Dehydropantoate | cytosol_0 | 2.1.2.11 | fig|555970.3.peg.816 | -
2,3-Dihydroxy-3-methylbutanoate:NADP+ oxidoreductase (isomerizing) | NADPH + H+ + ALCTT => 2,3-Dihydroxy-isovalerate + NADP | cytosol_0 | 1.1.1.86 | unknown gene | -
2,3-Dihydroxy-3-methylbutanoate hydro-lyase | 2,3-Dihydroxy-isovalerate => H2O + 3-Methyl-2-oxobutanoate | cytosol_0 | 4.2.1.9 | fig|555970.3.peg.637 | -
CoA:apo-[acyl-carrier-protein] pantetheinephosphotransferase | apo-ACP + CoA => Adenosine 3-5-bisphosphate + ACP | cytosol_0 | 2.7.8.-, 2.7.8.7 | unknown gene | -

Subsystem: Pantothenate and CoA biosynthesis